AGORA2 Kocuria palustris PEL: Pyrimidine synthesis
Organism: Kocuria palustris PEL
10 reactions and 12 genes.
Reactions are grouped by the subsystem they have in other AGORA2 strains.

reaction | equation | compartment | EC | gene rule | PMID
Carbamoyl-Phosphate Synthase (Glutamine-Hydrolysing) | 2 ATP + L-glutamine + H2O + Bicarbonate => 2 ADP + Carbamoyl phosphate + L-glutamate + 2 H+ + phosphate | cytoplasm | 6.3.5.5 | 1236550.3.85_1.peg or 1236550.3.86_4.peg | -
aspartate carbamoyltransferase | L-aspartate + Carbamoyl phosphate => N-Carbamoyl-L-aspartate + H+ + phosphate | cytoplasm | 2.1.3.2 | 1236550.3.89_5.peg | -
Dihydroorotase | (S)-dihydroorotate + H2O <=> N-Carbamoyl-L-aspartate + H+ | cytoplasm | 3.5.2.3 | 1236550.3.88_6.peg | -
CTP Synthase (Glutamine) | ATP + L-glutamine + H2O + UTP => ADP + CTP + L-glutamate + 2 H+ + phosphate | cytoplasm | 6.3.4.2 | 1236550.3.2456_19.peg | -
dihydoorotic acid dehydrogenase (quinone8) | (S)-dihydroorotate + Ubiquinone-8 => Orotate + Ubiquinol-8 | cytoplasm | 1.3.5.2 | 1236550.3.48_7.peg | -
Orotidine-5-phosphate pyrophosphate phosphoribosyltransferase | Orotate + 5-Phospho-alpha-D-ribose 1-diphosphate => Orotidine 5-phosphate + Diphosphate | cytoplasm | 2.4.2.10 | 1236550.3.977_13.peg | -
Orotidine-5-Phosphate Decarboxylase | H+ + Orotidine 5-phosphate => CO2 + UMP | cytoplasm | 4.1.1.23 | 1236550.3.84_14.peg | -
dihydroorotic acid (menaquinone-8) | (S)-dihydroorotate + Menaquinone 8 => Menaquinol 8 + Orotate | cytoplasm | 1.3.5.2 | 1236550.3.48_7.peg | -
thymidine kinase GTPThymidine | GTP + Thymidine => dTMP + GDP + H+ | cytoplasm | 2.7.1.21 | - | -
yUMP synthetase | alpha-D-Ribose 5-phosphate + uracil <=> H2O + Pseudouridine 5-phosphate | cytoplasm | 4.2.1.70 | (g.25806.CDS.162 and g.25806.CDS.1360) or (unknown gene and g.25806.CDS.2403 and unknown genes and g.25806.CDS.1168) | -